KBase model GCF_001698225.1: Butanoate metabolism
Organism: Gordonia terrae
3 reactions and 51 genes.
The model file names no subsystems; reactions are grouped by the subsystem or pathway that their identifiers have in BiGG, VMH, KEGG or MetaCyc, so a group may be only a fragment of its pathway.

reaction | equation | compartment | EC | gene rule | PMID
rxn02112_c0: (R,R)-Butane-2,3-diol:NAD+ oxidoreductase | NAD + BDOH ⇌ NADH + H+ + ACTN | cytosol | 1.1.1.4 | BCM27_RS05560 and BCM27_RS24155 | -
rxn00875_c0: Butanoyl-CoA:acetate CoA-transferase | Acetate + Butyryl-CoA ⇌ Acetyl-CoA + Butyrate | cytosol | 2.8.3.8 | BCM27_RS20740 and BCM27_RS20775 | -
rxn00988_c0: Acetoacetate:CoA ligase (AMP-forming) | ATP + CoA + Acetoacetate → PPi + AMP + H+ + Acetoacetyl-CoA | cytosol | 6.2.1.16 | (BCM27_RS17020 and BCM27_RS06810 and BCM27_RS17825 and BCM27_RS07340 and BCM27_RS07345) or (BCM27_RS04500 and BCM27_RS24230 and BCM27_RS20570 and BCM27_RS23965 and BCM27_RS04570 and BCM27_RS23985 and BCM27_RS04360 and mbtM [BCM27_RS03360] and BCM27_RS16305 and BCM27_RS17620 and BCM27_RS10310 and BCM27_RS22425 and BCM27_RS22100 and BCM27_RS24530 and BCM27_RS06810 and BCM27_RS06125 and BCM27_RS20375 and BCM27_RS19185 and BCM27_RS08855 and BCM27_RS11725 and BCM27_RS20410 and BCM27_RS14795 and fadD8 [BCM27_RS20485] and BCM27_RS19040 and BCM27_RS12340 and BCM27_RS20870 and BCM27_RS12885 and BCM27_RS02720 and BCM27_RS22400 and BCM27_RS07970 and BCM27_RS04470 and BCM27_RS19120 and BCM27_RS17825 and fadD5 [BCM27_RS16035] and BCM27_RS22010 and BCM27_RS15595 and BCM27_RS19215 and BCM27_RS19890 and BCM27_RS17020 and BCM27_RS20260 and fadD5 [BCM27_RS13195] and BCM27_RS01995 and BCM27_RS00735 and BCM27_RS07340 and fadD1 [BCM27_RS19760] and BCM27_RS15060 and BCM27_RS24690) | -